One subsystem of Path2Models BMID000000141854, a genome-scale metabolic model of Bacillus anthracis (strain A0248): 3 reactions and 4 genes.
The model assigns no subsystems; reactions are grouped by the KEGG pathway of their KEGG reaction, so a group may be only a fragment of its pathway. Arrows are two-way because the pipeline did not curate directions.

reaction | equation | compartment | EC | gene rule | PMID
Homogentisate:oxygen 1,2-oxidoreductase (decyclizing) | H(+) + 4-maleylacetoacetate <-> homogentisate + dioxygen | intracellular | 1.13.11.5 | BAA_0269 | -
2-phenylacetamide amidohydrolase | H(+) + H2O + 2-phenylacetamide <-> H(+) + NH4(+) + phenylacetate | intracellular | 3.5.1.4 | BAA_1991 or BAA_2138 or BAA_2656 | -
R05551 | H2O + acrylamide <-> acrylate + NH4(+) | intracellular | 3.5.1.4, 3.5.1.49 | BAA_1991 or BAA_2138 or BAA_2656 | -

Subsystem: Styrene degradation